starch synthesis in an organism or community that the file does not name
Subsystem of ArabidopsisCoreModel (antoniofranky/COCOA.jl), a genome-scale metabolic model of an organism or community that the file does not name. It holds 6 reactions and 14 genes.

1. G6P isomerase, EC 5.3.1.9
   D-Fructose 6-phosphate <-> D-Glucose 6-phosphate  (chloroplast)
   Genes: PGI1

2. Phosphoglucomutase, EC 5.4.2.2
   D-Glucose 6-phosphate <-> D-Glucose 1-phosphate  (chloroplast)
   Genes: At1g23190 or At1g70730 or PGMP

3. G1P adenylyltransferase, EC 2.7.7.27
   Adenosine triphosphate + D-Glucose 1-phosphate -> ADP-Glucose + Diphosphate  (chloroplast)
   Genes: (ADG2 or APL2 or APL3 or At2g21590) and (APS1 or APS2)

4. starch synthase, EC 2.4.1.21
   H2O + ADP-Glucose -> H+ + Adenosine diphosphate + Starch, X+1 glucose units  (chloroplast)
   Genes: SS1 or SS2 or SS3 or SS4

5. starch synthase, EC 2.4.1.21
   ADP-Glucose + Starch, X+1 glucose units -> H+ + Adenosine diphosphate + Starch, X+2 glucose units  (chloroplast)
   Genes: SS1 or SS2 or SS3 or SS4

6. starch synthase, EC 2.4.1.21
   ADP-Glucose + Starch, X+2 glucose units -> H+ + Adenosine diphosphate + Starch, X+3 glucose units  (chloroplast)
   Genes: SS1 or SS2 or SS3 or SS4